One subsystem of ecoli (jotech/gapseq), a genome-scale metabolic model of an organism or community that the file does not name: 9 reactions and 8 genes.

1. Chorismate hydroxymutase, EC 5.4.4.2
   Chorismate ⇌ Isochorismate  (cytosol)
   Genes: NP_415125.1 or NP_416768.4

2. menaquinone biosynthesis protein-related, EC 2.2.1.9
   H+ + 2-Oxoglutarate + Isochorismate → CO2 + Pyruvate + SHCHC  (cytosol)
   Genes: NP_416767.1

3. (1R,6R)-6-hydroxy-2-succinylcyclohexa-2,4-diene-1-carboxylate hydrolyase (2-succinylbenzoate-forming), EC 4.2.1.113
   SHCHC → H2O + Succinylbenzoate  (cytosol)
   Genes: NP_416764.1

4. O-Succinylbenzoate:CoA ligase (AMP-forming), EC 6.2.1.26
   ATP + CoA + Succinylbenzoate → PPi + H+ + AMP + Succinylbenzoyl-CoA  (cytosol)
   Genes: NP_416763.1

5. O-Succinylbenzoyl-CoA 1,4-dihydroxy-2-naphthoate-lyase, EC 4.1.3.36
   Succinylbenzoyl-CoA → CoA + 1-4-Dihydroxy-2-naphthoate  (cytosol)
   Genes: NP_416765.1

6. 4-(2-carboxyphenyl)-4-oxobutanoyl-CoA dehydratase (cyclizing), EC 4.1.3.36
   H+ + Succinylbenzoyl-CoA → H2O + 1,4-Dihydroxy-2-naphthoyl-CoA  (cytosol)
   Genes: NP_416765.1

7. 1,4-dihydroxy-2-naphthoyl-CoA hydrolase, EC 3.1.2.28
   H2O + 1,4-Dihydroxy-2-naphthoyl-CoA → H+ + CoA + 1-4-Dihydroxy-2-naphthoate  (cytosol)
   Genes: NP_416201.1

8. 2-succinyl-5-enolpyruvyl-6-hydroxy-3-cyclohexene-1-carboxylate synthase, EC 2.2.1.9
   H+ + 2-Oxoglutarate + Isochorismate → CO2 + 2-Succinyl-5-enolpyruvyl-6-hydroxy-3-cyclohexene-1-carboxylate  (cytosol)
   Genes: NP_416767.1

9. 2-succinyl-6-hydroxy-2,4-cyclohexadiene-1-carboxylate synthase, EC 4.2.99.20
   2-Succinyl-5-enolpyruvyl-6-hydroxy-3-cyclohexene-1-carboxylate → Pyruvate + SHCHC  (cytosol)
   Genes: NP_416766.1

Subsystem: 2-carboxy-1,4-naphthoquinol biosynthesis